One subsystem of output (mishakula-group/BioEMMA_article), a genome-scale metabolic model of an organism or community that the file does not name: 21 reactions and 14 genes.

1. Ethanol:NAD+ oxidoreductase, EC 1.1.1.1
   NAD + Ethanol <=> H+ + NADH + Acetaldehyde  (cytosol)
   Genes: BJKHBEAE_00851 or BJKHBEAE_01254 or BJKHBEAE_01515 or BJKHBEAE_02963 or BJKHBEAE_03171 or BJKHBEAE_03370 or BJKHBEAE_03868

2. acetaldehyde:NAD+ oxidoreductase (CoA-acetylating), EC 1.2.1.10
   NAD + CoA + Acetaldehyde <=> H+ + NADH + Acetyl-CoA  (cytosol)
   Genes: BJKHBEAE_01252 or BJKHBEAE_01515 or BJKHBEAE_03365

3. pyruvate ferredoxin oxidoreductase, EC 1.2.7.1
   H+ + CO2 + Acetyl-CoA + 2 Reducedferredoxin <=> Pyruvate + CoA + 2 Oxidizedferredoxin  (cytosol)

4. Glycerol:NAD+ oxidoreductase, EC 1.1.1.1
   NAD + Glycerol <=> H+ + NADH + D-Glyceraldehyde  (cytosol)
   Genes: BJKHBEAE_00207 or BJKHBEAE_00851 or BJKHBEAE_01254 or BJKHBEAE_01515 or BJKHBEAE_02485 or BJKHBEAE_02963 or BJKHBEAE_03171 or BJKHBEAE_03370 or BJKHBEAE_03497 or BJKHBEAE_03506 or BJKHBEAE_03808 or BJKHBEAE_03868

5. butanal:NAD+ oxidoreductase (CoA-acylating), EC 1.2.1.10
   NAD + CoA + Butanal <=> H+ + NADH + Butyryl-CoA  (cytosol)
   Genes: BJKHBEAE_01252 or BJKHBEAE_01515 or BJKHBEAE_03365

6. Retinol:NAD+ oxidoreductase, EC 1.1.1.1
   NAD + Retinol <=> H+ + NADH + Retinal  (cytosol)
   Genes: BJKHBEAE_00851 or BJKHBEAE_01254 or BJKHBEAE_01515 or BJKHBEAE_02963 or BJKHBEAE_03171 or BJKHBEAE_03370 or BJKHBEAE_03868

7. (R)-Mevalonate:NAD+ oxidoreductase, EC 1.1.1.1
   NADH + Mevaldate => NAD + Mevalonic acid  (cytosol)
   Genes: BJKHBEAE_00851 or BJKHBEAE_01254 or BJKHBEAE_01515 or BJKHBEAE_02963 or BJKHBEAE_03171 or BJKHBEAE_03370 or BJKHBEAE_03868

8. Propane-1,3-diol:NAD+ 1-oxidoreductase, EC 1.1.1.1
   H+ + NADH + Propanal <=> NAD + Optal  (cytosol)
   Genes: BJKHBEAE_00851 or BJKHBEAE_01254 or BJKHBEAE_01515 or BJKHBEAE_02963 or BJKHBEAE_03171 or BJKHBEAE_03370 or BJKHBEAE_03868

9. Phenylethylalcohol:NAD+ oxidoreductase, EC 1.1.1.1
   NAD + 2-phenylethanol <=> H+ + NADH + alpha-Tolualdehyde  (cytosol)
   Genes: BJKHBEAE_00851 or BJKHBEAE_01254 or BJKHBEAE_01515 or BJKHBEAE_02963 or BJKHBEAE_03171 or BJKHBEAE_03370 or BJKHBEAE_03868

10. 4-Hydroxyphenylethanol:NAD+ oxidoreductase, EC 1.1.1.1
   NAD + Tyrosol <=> H+ + NADH + 4-Hydroxyphenylacetaldehyde  (cytosol)
   Genes: BJKHBEAE_00851 or BJKHBEAE_01254 or BJKHBEAE_01515 or BJKHBEAE_02963 or BJKHBEAE_03171 or BJKHBEAE_03370 or BJKHBEAE_03868

11. rxn03282, EC 1.1.1.1
   NAD + 5beta-Cholestane-3alpha,7alpha,26-triol <=> H+ + NADH + 3alpha,7alpha-Dihydroxy-5beta-cholestan-26-al  (cytosol)
   Genes: BJKHBEAE_00851 or BJKHBEAE_01254 or BJKHBEAE_01515 or BJKHBEAE_02963 or BJKHBEAE_03171 or BJKHBEAE_03370 or BJKHBEAE_03868

12. 3,4-Dihydroxyphenylethyleneglycol:NAD+ oxidoreductase, EC 1.1.1.1
   NAD + 3,4-Dihydroxyphenylethyleneglycol <=> H+ + NADH + 3,4-Dihydroxymandelaldehyde  (cytosol)
   Genes: BJKHBEAE_00851 or BJKHBEAE_01254 or BJKHBEAE_01515 or BJKHBEAE_02963 or BJKHBEAE_03171 or BJKHBEAE_03370 or BJKHBEAE_03868

13. 3-Methylbutanol:NAD(P) oxidoreductase, EC 1.1.1.1
   NAD + Isoamyl alcohol <=> H+ + NADH + 3-Methylbutanal  (cytosol)
   Genes: BJKHBEAE_00851 or BJKHBEAE_01254 or BJKHBEAE_01515 or BJKHBEAE_02963 or BJKHBEAE_03171 or BJKHBEAE_03370 or BJKHBEAE_03868

14. 1-hydroxymethylnaphthalene:NAD+ oxidoreductase, EC 1.1.1.1
   NAD + 1-Naphthalenemethanol <=> H+ + NADH + 1-Naphthaldehyde  (cytosol)
   Genes: BJKHBEAE_00851 or BJKHBEAE_01254 or BJKHBEAE_01515 or BJKHBEAE_02963 or BJKHBEAE_03171 or BJKHBEAE_03370 or BJKHBEAE_03868

15. (2-naphthyl)methanol:NAD+ oxidoreductase, EC 1.1.1.1
   NAD + (2-Naphthyl)methanol <=> H+ + NADH + 2-Naphthaldehyde  (cytosol)
   Genes: BJKHBEAE_00851 or BJKHBEAE_01254 or BJKHBEAE_01515 or BJKHBEAE_02963 or BJKHBEAE_03171 or BJKHBEAE_03370 or BJKHBEAE_03868

16. Trichloroethanol:NAD+ oxidoreductase, EC 1.1.1.1
   H+ + NADH + Chloral hydrate => H2O + NAD + Trichloroethanol  (cytosol)
   Genes: BJKHBEAE_00851 or BJKHBEAE_01254 or BJKHBEAE_01515 or BJKHBEAE_02963 or BJKHBEAE_03171 or BJKHBEAE_03370 or BJKHBEAE_03868

17. alcophosphamide:NAD+ oxidoreductase, EC 1.1.1.1
   H+ + NADH + Aldophosphamide <=> NAD + Alcophosphamide  (cytosol)
   Genes: BJKHBEAE_00851 or BJKHBEAE_01254 or BJKHBEAE_01515 or BJKHBEAE_02963 or BJKHBEAE_03171 or BJKHBEAE_03370 or BJKHBEAE_03868

18. 2-phenyl-1,3-propanediol monocarbamate:NAD+ oxidoreductase, EC 1.1.1.1
   NAD + 2-Phenyl-1,3-propanediol monocarbamate <=> H+ + NADH + 3-Carbamoyl-2-phenylpropionaldehyde  (cytosol)
   Genes: BJKHBEAE_00851 or BJKHBEAE_01254 or BJKHBEAE_01515 or BJKHBEAE_02963 or BJKHBEAE_03171 or BJKHBEAE_03370 or BJKHBEAE_03868

19. 4-hydroxy-5-phenyltetrahydro-1,3-oxazin-2-one:NAD+ oxidoreductase, EC 1.1.1.1
   NAD + 4-Hydroxy-5-phenyltetrahydro-1,3-oxazin-2-one <=> H+ + NADH + 5-Phenyl-1,3-oxazinane-2,4-dione  (cytosol)
   Genes: BJKHBEAE_00851 or BJKHBEAE_01254 or BJKHBEAE_01515 or BJKHBEAE_02963 or BJKHBEAE_03171 or BJKHBEAE_03370 or BJKHBEAE_03868

20. trans-3-Chloro-2-propene-1-ol:NAD+ oxidoreductase, EC 1.1.1.1
   NAD + trans-3-Chloro-2-propene-1-ol <=> H+ + NADH + 3-Chloroallyl aldehyde  (cytosol)
   Genes: BJKHBEAE_00851 or BJKHBEAE_01254 or BJKHBEAE_01515 or BJKHBEAE_02963 or BJKHBEAE_03171 or BJKHBEAE_03370 or BJKHBEAE_03868

21. cis-3-Chloro-2-propene-1-ol:NAD+ oxidoreductase, EC 1.1.1.1
   NAD + cis-3-Chloro-2-propene-1-ol <=> H+ + NADH + cis-3-Chloroallyl aldehyde  (cytosol)
   Genes: BJKHBEAE_00851 or BJKHBEAE_01254 or BJKHBEAE_01515 or BJKHBEAE_02963 or BJKHBEAE_03171 or BJKHBEAE_03370 or BJKHBEAE_03868

Genes: BJKHBEAE_01252, BJKHBEAE_01515, BJKHBEAE_03365, BJKHBEAE_00851, BJKHBEAE_01254, BJKHBEAE_02963, BJKHBEAE_03171, BJKHBEAE_03370, BJKHBEAE_03868, BJKHBEAE_00207, BJKHBEAE_02485, BJKHBEAE_03497, BJKHBEAE_03506, BJKHBEAE_03808

Subsystem: pyruvate fermentation to ethanol III